A KEGG organism pathway
Organism: Bifidobacterium bifidum BGN4 (Prokaryotes > Bacteria > Actinomycetota > Bifidobacterium)
Derived from the reference map by orthology, which does not show that the pathway is active here.

[Reactions]
* Propanoyl-CoA => (S)-Methylmalonyl-CoA. ATP + Propanoyl-CoA + HCO3- <=> ADP + Orthophosphate + (S)-Methylmalonyl-CoA (R01859, EC 6.4.1.3). Catalysed by propionyl-CoA carboxylase beta subunit: pccB (BBB_1615); acetyl-CoA/propionyl-CoA/long-chain acyl-CoA carboxylase, biotin carboxylase, biotin carboxyl carrier protein: bccA (BBB_1616).
* 2-Phosphoglycolate => Glycolate. 2-Phosphoglycolate + H2O <=> Glycolate + Orthophosphate (R01334, EC 3.1.3.18). Catalysed by phosphoglycolate phosphatase: BBB_0909.
* Glycine => Ammonia. Glycine + Tetrahydrofolate + NAD+ <=> 5,10-Methylenetetrahydrofolate + Ammonia + CO2 + NADH + H+ (R01221, EC 1.4.1.27). Catalysed by dihydrolipoyl dehydrogenase: lpdA (BBB_0682); glycine cleavage system H protein: gcvH (BBB_0372).
* Acetyl-CoA + Oxaloacetate <=> Citrate. Citrate + CoA <=> Acetyl-CoA + H2O + Oxaloacetate (R00351, EC 2.3.3.1). Catalysed by citrate synthase: gltA (BBB_1359).
* Citrate <=> cis-Aconitate. Citrate <=> cis-Aconitate + H2O (R01325, EC 4.2.1.3). Catalysed by aconitate hydratase: acnA (BBB_0604).
* cis-Aconitate <=> Isocitrate. Isocitrate <=> cis-Aconitate + H2O (R01900, EC 4.2.1.3). Catalysed by aconitate hydratase: acnA.
* L-Glutamate => L-Glutamine. ATP + L-Glutamate + Ammonia <=> ADP + Orthophosphate + L-Glutamine (R00253, EC 6.3.1.2). Catalysed by glutamine synthetase: glnA (BBB_0680), glnA (BBB_0512).
* D-Glycerate => 2-Phospho-D-glycerate. D-Glycerate + ATP <=> 2-Phospho-D-glycerate + ADP (R08572, EC 2.7.1.165). Catalysed by glycerate 2-kinase: glxK (BBB_1353).
* Ethylene glycol <=> Glycolaldehyde. Ethylene glycol + NAD+ <=> Glycolaldehyde + NADH + H+ (R01781, EC 1.1.1.77). Catalysed by lactaldehyde reductase: fucO (BBB_1430).

[Compounds on the reference map, across all species]
Oxygen; CO2; Ammonia; Pyruvate; Acetyl-CoA; L-Glutamate; 2-Oxoglutarate; Hydrogen peroxide; Acetate; Oxaloacetate; Glycine; Succinate; Glyoxylate; Formate; L-Glutamine; L-Serine; Succinyl-CoA; Propanoyl-CoA; Glycerone phosphate; Butanoyl-CoA; (S)-Malate; Citrate; Glycolate; Hydroxypyruvate; 3-Phospho-D-glycerate; Oxalate; D-Glycerate; Glycolaldehyde; Isocitrate; Oxalyl-CoA; Acetoacetyl-CoA; cis-Aconitate; meso-Tartaric acid; 2-Phospho-D-glycerate; (S)-Methylmalonyl-CoA; Formyl-CoA; Crotonoyl-CoA; Pentanoyl-CoA; (R,R)-Tartaric acid; Dihydroxyfumarate; 2-Phosphoglycolate; 4-Hydroxy-2-oxoglutarate; 2-Hydroxy-3-oxopropanoate; D-Ribulose 1,5-bisphosphate; (R)-Methylmalonyl-CoA; Ethylene glycol; Mesaconate; 3-Ethylmalate; 3-Oxalomalate; 3-Propylmalate; Formyl phosphate; 2-Hydroxy-3-oxoadipate; 2-Hydroxy-3-oxosuccinate; trans-2,3-Epoxysuccinate; (R)-3-Hydroxybutanoyl-CoA; L-threo-3-Methylaspartate; L-Malyl-CoA; L-erythro-3-Methylmalyl-CoA; 2-Methylfumaryl-CoA; N-Formylderivatives; (2S)-Ethylmalonyl-CoA; (2S)-Methylsuccinyl-CoA; (2R)-Ethylmalonyl-CoA; D-Ribulose 1-phosphate

The pathway described above: Glyoxylate and dicarboxylate metabolism - Bifidobacterium bifidum BGN4
KEGG pathway bbf00630
Class: Metabolism > Carbohydrate metabolism

[Related pathways]
* Glycolysis / Gluconeogenesis; Citrate cycle (TCA cycle); Pentose phosphate pathway; Ascorbate and aldarate metabolism; Fatty acid degradation; Purine metabolism; Alanine, aspartate and glutamate metabolism; Glycine, serine and threonine metabolism; Pyruvate metabolism; Carbon fixation by Calvin cycle; Vitamin B6 metabolism; Nitrogen metabolism
